AGORA2 Bifidobacterium coryneforme DSM 20216: Cholesterol metabolism
Organism: Bifidobacterium coryneforme DSM 20216
4 reactions and 3 genes.

- Dimethylallyl diphosphate + Isopentenyl diphosphate => Geranyl diphosphate + Diphosphate in the cytosol. Dimethylallyltranstransferase (EC 2.5.1.1), encoded by unknown gene and g.244860.CDS.544 and g.244860.CDS.544 and g.244860.CDS.544.
- Geranyl diphosphate + Isopentenyl diphosphate => Farnesyl diphosphate + Diphosphate in the cytosol. Geranyltranstransferase (EC 2.5.1.10), encoded by (g.244860.CDS.544 and unknown gene and g.244860.CDS.544 and g.244860.CDS.544) or g.244860.CDS.544.
- Farnesyl diphosphate + Isopentenyl diphosphate => 2-trans,6-trans,10-trans-geranylgeranyl diphosphate(3-) + Diphosphate in the cytosol. Farnesyltranstransferase (EC 2.5.1.29), encoded by g.244860.CDS.544 or g.244860.CDS.713.
- Farnesyl diphosphate + Isopentenyl diphosphate => Diphosphate + trans,trans,cis-Geranylgeranyl diphosphate in the cytosol. Farnesyltranstransferase (Trans, Trans, Cis-Geranylgeranyl Diphosphate-Generating) (EC 2.5.1.-), encoded by g.244860.CDS.159.